One subsystem of model_project_jg_please_work (BioSystemsUM/biomeneco), a genome-scale metabolic model of an organism or community that the file does not name: 20 reactions and 26 genes.

reaction | equation | compartment | EC | gene rule | PMID
2-Phospho-D-glycerate <=> Phosphoenolpyruvate + H2O | 2-Phospho-D-glycerate ⇌ Phosphoenolpyruvate + H2O | inlasmic | 4.2.1.11 | WP_010874230.1 | -
Ethanol + NADP+ <=> Acetaldehyde + NADPH + H+ | NADP+ + Ethanol ⇌ NADPH + Acetaldehyde + H+ | inlasmic | 1.1.1.2, 1.1.1.71 | WP_020862295.1 or WP_010874320.1 | -
Ethanol + NAD+ <=> Acetaldehyde + NADH + H+ | Ethanol + NAD+ ⇌ NADH + Acetaldehyde + H+ | inlasmic | 1.1.1.1, 1.1.1.71 | WP_010871793.1 | -
H2O + NAD+ + Acetaldehyde <=> NADH + Acetate + 2 H+ | NAD+ + H2O + Acetaldehyde ⇌ Acetate + NADH + 2 H+ | inlasmic | 1.2.1.5, 1.2.1.3 | WP_010873792.1 | -
ATP + Acetate + CoA => AMP + Diphosphate + Acetyl-CoA | Acetate + CoA + ATP → Diphosphate + AMP + Acetyl-CoA | inlasmic | 6.2.1.1 | WP_010873726.1 | -
ATP + beta-D-Glucose <=> ADP + beta-D-Glucose 6-phosphate | beta-D-Glucose + ATP ⇌ ADP + beta-D-Glucose 6-phosphate + H+ | inlasmic | 2.7.1.1, 2.7.1.2 | WP_010873261.1 or WP_010873839.1 | -
beta-D-Glucose 6-phosphate <=> beta-D-Fructose 6-phosphate | beta-D-Glucose 6-phosphate ⇌ beta-D-Fructose 6-phosphate | inlasmic | 5.3.1.9 | WP_010872791.1 | -
alpha-D-Glucose 6-phosphate <=> beta-D-Fructose 6-phosphate | alpha-D-Glucose 6-phosphate ⇌ beta-D-Fructose 6-phosphate | inlasmic | 5.3.1.9 | WP_010872791.1 | -
ATP + beta-D-Fructose 6-phosphate <=> ADP + beta-D-Fructose 1,6-bisphosphate | ATP + beta-D-Fructose 6-phosphate ⇌ ADP + H+ + beta-D-Fructose 1,6-bisphosphate | inlasmic | 2.7.1.11 | WP_010873994.1 or WP_010871475.1 | -
beta-D-Fructose 1,6-bisphosphate <=> Glycerone phosphate + D-Glyceraldehyde 3-phosphate | beta-D-Fructose 1,6-bisphosphate ⇌ D-Glyceraldehyde 3-phosphate + Glycerone phosphate | inlasmic | 4.1.2.13 | WP_010873024.1 or WP_010873412.1 | -
D-Glyceraldehyde 3-phosphate <=> Glycerone phosphate | D-Glyceraldehyde 3-phosphate ⇌ Glycerone phosphate | inlasmic | 5.3.1.1 | WP_010873374.1 | -
D-Glyceraldehyde 3-phosphate + Orthophosphate + NAD+ <=> 3-Phospho-D-glyceroyl phosphate + NADH + H+ | D-Glyceraldehyde 3-phosphate + Orthophosphate + NAD+ ⇌ 3-Phospho-D-glyceroyl phosphate + NADH + H+ | inlasmic | 1.2.1.12, 1.2.1.59 | WP_014407094.1 or WP_010874115.1 | -
ATP + 3-Phospho-D-glycerate <=> ADP + 3-Phospho-D-glyceroyl phosphate | ATP + 3-Phospho-D-glycerate ⇌ 3-Phospho-D-glyceroyl phosphate + ADP | inlasmic | 2.7.2.3 | WP_010873144.1 | -
D-Glyceraldehyde 3-phosphate + Orthophosphate + NADP+ <=> 3-Phospho-D-glyceroyl phosphate + NADPH + H+ | D-Glyceraldehyde 3-phosphate + NADP+ + Orthophosphate ⇌ 3-Phospho-D-glyceroyl phosphate + NADPH + H+ | inlasmic | 1.2.1.13, 1.2.1.59 | WP_010874115.1 | -
alpha-D-Glucose 6-phosphate <=> beta-D-Glucose 6-phosphate | alpha-D-Glucose 6-phosphate ⇌ beta-D-Glucose 6-phosphate | inlasmic | 5.3.1.9, 5.1.3.15 | WP_010872791.1 | -
ATP + alpha-D-Glucose <=> ADP + alpha-D-Glucose 6-phosphate | alpha-D-Glucose + ATP ⇌ ADP + alpha-D-Glucose 6-phosphate + H+ | inlasmic | 2.7.1.1, 2.7.1.2 | WP_010873261.1 or WP_010873839.1 | -
D-Glucose 1-phosphate <=> alpha-D-Glucose 6-phosphate | D-Glucose 1-phosphate ⇌ alpha-D-Glucose 6-phosphate | inlasmic | 5.4.2.2, 5.4.2.5 | WP_041426079.1 or WP_010874179.1 | -
2-Phospho-D-glycerate <=> 3-Phospho-D-glycerate | 2-Phospho-D-glycerate ⇌ 3-Phospho-D-glycerate | inlasmic | 5.4.2.12, 5.4.2.11 | WP_010873233.1 | -
Pyruvate + Thiamin diphosphate => 2-(alpha-Hydroxyethyl)thiamine diphosphate + CO2 | 2-(alpha-Hydroxyethyl)thiamine diphosphate + CO2 → Thiamin diphosphate + Pyruvate + H+ | inlasmic | 2.2.1.6, 1.2.4.1, 4.1.1.1 | WP_010872075.1 or WP_010872604.1 or WP_274703325.1 or WP_014407139.1 or WP_010873216.1 | -
ATP + H2O + Pyruvate => Orthophosphate + AMP + Phosphoenolpyruvate + 2 H+ | ATP + H2O + Pyruvate → Phosphoenolpyruvate + AMP + Orthophosphate + 2 H+ | inlasmic | 2.7.9.2 | WP_010873895.1 | -

Genes: WP_010872791.1, WP_010874230.1, WP_010873895.1, WP_010873726.1, WP_010873144.1, WP_020862295.1, WP_010874320.1, WP_010873261.1, WP_010873839.1, WP_014407094.1, WP_010874115.1, WP_010871793.1, WP_010873792.1, WP_010873233.1, WP_010873374.1, WP_010872075.1, WP_010872604.1, WP_274703325.1, WP_014407139.1, WP_010873216.1, WP_041426079.1, WP_010874179.1, WP_010873024.1, WP_010873412.1, WP_010873994.1, WP_010871475.1

Subsystem: Glycolysis / Gluconeogenesis